Organism: Rattus norvegicus
Category: Metabolic

## Description
A triglyceride (TG, triacylglycerol, TAG, or triacylglyceride) is an ester derived from glycerol and three fatty acids. Triglycerides are the main constituents of body fat in humans and other animals, as well as vegetable fat. They are also present in the blood to enable the bidirectional transference of adipose fat and blood glucose from the liver, and are a major component of human skin oils (Wikipedia). De novo biosynthesis of triglycerides is also known as the phosphatidic acid pathway, and it is mainly associated with the liver and adipose tissue. All membrane-localized enzymes are coloured dark green in the image. First, dihydroxyacetone phosphate (or glycerone phosphate) from glycolysis is used by the cytosolic enzyme glycerol-3-phosphate dehydrogenase [NAD(+)] to synthesize sn-glycerol 3-phosphate. Second, the mitochondrial outer membrane enzyme glycerol-3-phosphate acyltransferase esterifies an acyl-group to the sn-1 position of sn-glycerol 3-phosphate to form 1-acyl-sn-glycerol 3-phosphate (lysophosphatidic acid or LPA). The next three steps are localized to the endoplasmic reticulum membrane. The enzyme 1-acyl-sn-glycerol-3-phosphate acyltransferase converts LPA into phosphatidic acid (1,2-diacyl-sn-glycerol 3-phosphate) by esterifying an acyl-group to the sn-2 position of the glycerol backbone. Next, magnesium-dependent phosphatidate phosphatase catalyzes the conversion of phosphatidic acid into diacylglycerol. Last, the enzyme diacylglycerol O-acyltransferase synthesizes triacylglycerol from diacylglycerol and a fatty acyl-CoA.

## Proteins
Glycerol-3-phosphate dehydrogenase [NAD(+)] (Gpd1l, D3ZAP9); Glycerol-3-phosphate acyltransferase 2, mitochondrial (Gpat2, D3ZI76); 1-acylglycerol-3-phosphate O-acyltransferase 1; Lipin 2; Diacylglycerol O-acyltransferase 1 (Dgat1, Q9ERM3)

## Metabolites
Anteisoheptadecanoyl-CoA; Coenzyme A; DG(22:0/13:0/0:0); Dihydroxyacetone phosphate; Docosanoyl-CoA; Glycerol 3-phosphate; Hydrogen Ion; LPA(22:0/0:0); NAD; NADH; PA(22:0/13:0); Phosphate; TG(22:0/13:0/a-17:0); Tridecanoyl-CoA; Water

## Steps
1. NADH + Dihydroxyacetone phosphate + Hydrogen Ion => NAD + Glycerol 3-phosphate; catalyst: Glycerol-3-phosphate dehydrogenase [NAD(+)], cytoplasmic (Gpd1l)
2. Docosanoyl-CoA + Glycerol 3-phosphate => Coenzyme A + LPA(22:0/0:0); catalyst: Glycerol-3-phosphate acyltransferase 2, mitochondrial (Gpat2)
3. Transport: LPA(22:0/0:0) [Mitochondrial Outer Membrane] => LPA(22:0/0:0) [Endoplasmic Reticulum Membrane]
4. Tridecanoyl-CoA + LPA(22:0/0:0) => Coenzyme A + PA(22:0/13:0); catalyst: 1-acylglycerol-3-phosphate O-acyltransferase 1
5. PA(22:0/13:0) + Water => Phosphate + DG(22:0/13:0/0:0); catalyst: Lipin 2
6. Anteisoheptadecanoyl-CoA + DG(22:0/13:0/0:0) => Coenzyme A + TG(22:0/13:0/a-17:0); catalyst: Diacylglycerol O-acyltransferase (Dgat1)

## Linked pathways
Glycolysis via Dihydroxyacetone phosphate

Pathway: De Novo Triacylglycerol Biosynthesis TG(22:0/13:0/a-17:0) (SMP0106072, PW107113)